A KEGG organism pathway
Organism: Elizabethkingia anophelis FMS-007 (Prokaryotes > Bacteria > Bacteroidota > Elizabethkingia)
The steps and any description are KEGG's general ones. This genome's genes are matched to them by orthology.

Reactions
- L-Selenocysteine => L-Alanine + Hydrogen selenide. L-Selenocysteine + Reduced acceptor <=> Hydrogen selenide + L-Alanine + Acceptor (R03599, EC 4.4.1.16). Catalysed by cysteine desulfurase / selenocysteine lyase: M876_16715.
- Selenate => Adenylyl selenate. ATP + Selenate <=> Diphosphate + Adenylyl selenate (R04929, EC 2.7.7.4). Catalysed by sulfate adenylyltransferase subunit 1: M876_13460; sulfate adenylyltransferase subunit 2: M876_13465.
- L-Selenocystathionine => Selenohomocysteine. L-Selenocystathionine + H2O <=> Selenohomocysteine + Ammonia + Pyruvate (R04941, EC 4.4.1.13). Catalysed by cysteine-S-conjugate beta-lyase: M876_04470.
- Selenohomocysteine => L-Selenomethionine. Selenohomocysteine + 5-Methyltetrahydropteroyltri-L-glutamate <=> L-Selenomethionine + Tetrahydropteroyltri-L-glutamate (R09365, EC 2.1.1.13, 2.1.1.14). Catalysed by 5-methyltetrahydrofolate--homocysteine methyltransferase: M876_15065, M876_15075; 5-methyltetrahydropteroyltriglutamate--homocysteine methyltransferase: M876_03465.
- L-Selenomethionine => Selenomethionyl-tRNA(Met). ATP + L-Selenomethionine + tRNA(Met) <=> AMP + Diphosphate + Selenomethionyl-tRNA(Met) (R04773, EC 6.1.1.10). Catalysed by methionyl-tRNA synthetase: M876_09160.
- Selenite => Hydrogen selenide. Hydrogen selenide + 3 NADP+ + 3 H2O <=> Selenite + 3 NADPH + 5 H+ (R03596, EC 1.8.1.9). Catalysed by thioredoxin reductase (NADPH): M876_03600, M876_03730.
- Methylselenic acid => Methaneselenol. 2 NADPH + 2 H+ + Methylselenic acid <=> 2 NADP+ + 2 H2O + Methaneselenol (R09372, EC 1.8.1.9). Catalysed by thioredoxin reductase (NADPH): M876_03600, M876_03730.

This pathway is Selenocompound metabolism - Elizabethkingia anophelis FMS-007.
KEGG pathway emn00450
Class: Metabolism > Metabolism of other amino acids
